One subsystem of SRR9205827.asm1 (Gibbons-Lab/2021_microbiome_course_data), a genome-scale metabolic model of an organism or community that the file does not name: 107 reactions and 18 genes.
The model file names no subsystems; reactions are grouped by the subsystem or pathway that their identifiers have in BiGG, VMH, KEGG or MetaCyc, so a group may be only a fragment of its pathway.

reaction | equation | compartment | EC | gene rule | PMID
2-acyl-glycerophospho-ethanolamine acyltransferase (n-C14:0) | 2-Acyl-sn-glycero-3-phosphoethanolamine (n-C14:0) + ATP + Tetradecanoate (n-C14:0) => AMP + Phosphatidylethanolamine (ditetradecanoyl, n-C14:0) + Diphosphate | cytosol | - | k141_129_171 or k141_46_6 or k141_96_283 | -
2-acyl-glycerophospho-ethanolamine acyltransferase (n-C16:0) | 2-Acyl-sn-glycero-3-phosphoethanolamine (n-C16:0) + ATP + Hexadecanoate (n-C16:0) => AMP + Phosphatidylethanolamine (dihexadecanoyl, n-C16:0) + Diphosphate | cytosol | 2.3.1.40 | k141_129_171 or k141_46_6 or k141_96_283 | -
2-acyl-glycerophospho-ethanolamine acyltransferase (n-C18:0) | 2-Acyl-sn-glycero-3-phosphoethanolamine (n-C18:0) + ATP + Octadecanoate (n-C18:0) => AMP + Phosphatidylethanolamine (dioctadecanoyl, n-C18:0) + Diphosphate | cytosol | 2.3.1.40 | k141_129_171 or k141_46_6 or k141_96_283 | -
2-acyl-glycerophospho-ethanolamine acyltransferase (n-C18:1) | 2-Acyl-sn-glycero-3-phosphoethanolamine (n-C18:1) + ATP + Octadecenoate (n-C18:1) => AMP + Phosphatidylethanolamine (dioctadec-11-enoyl, n-C18:1) + Diphosphate | cytosol | - | k141_129_171 or k141_46_6 or k141_96_283 | -
2-acyl-glycerophospho-glycerol acyltransferase (n-C16:0) | 2-Acyl-sn-glycero-3-phosphoglycerol (n-C16:0) + ATP + Hexadecanoate (n-C16:0) => AMP + Phosphatidylglycerol (dihexadecanoyl, n-C16:0) + Diphosphate | cytosol | - | k141_129_171 or k141_46_6 or k141_96_283 | -
Cardiolipin synthase (n-C16:0) | 2 Phosphatidylglycerol (dihexadecanoyl, n-C16:0) <=> Cardiolipin (tetrahexadecanoyl, n-C16:0) + Glycerol | cytosol | - | k141_107_147 | -
CLS | CDP-1,2-dihexadecanoylglycerol + Phosphatidylglycerol (dihexadecanoyl, n-C16:0) <=> Cardiolipin (tetrahexadecanoyl, n-C16:0) + CMP + H+ | cytosol | - | - | -
2-acyl-glycerophospho-glycerol acyltransferase (n-C18:1) | 2-Acyl-sn-glycero-3-phosphoglycerol (n-C18:1) + ATP + Octadecenoate (n-C18:1) => AMP + Phosphatidylglycerol (dioctadec-11-enoyl, n-C18:1) + Diphosphate | cytosol | - | k141_129_171 or k141_46_6 or k141_96_283 | -
Acyl-(acyl carrier protein):phosphate acyltransferase (C12:0) | Dodecanoyl-ACP (n-C12:0ACP) + H+ + Phosphate => Acyl carrier protein + Dodecanoly-phosphate (n-C12:0) | cytosol | - | k141_72_11 | -
Acyl-phosphate:glycerol-3-phosphate acyltransferase (C12:0) | Dodecanoly-phosphate (n-C12:0) + Glycerol 3-phosphate => 1-dodecanoyl-sn-glycerol 3-phosphate + H+ + Phosphate | cytosol | - | - | -
1-tetradecanoyl-sn-glycerol 3-phosphate O-acyltransferase (n-C12:0) | 1-dodecanoyl-sn-glycerol 3-phosphate + Dodecanoyl-ACP (n-C12:0ACP) => Acyl carrier protein + 1,2-didodecanoyl-sn-glycerol 3-phosphate | cytosol | 2.3.1.51 | k141_137_37 | -
CDP-diacylglycerol synthetase (n-C12:0) | CTP + H+ + 1,2-didodecanoyl-sn-glycerol 3-phosphate => CDP-1,2-didodecanoylglycerol + Diphosphate | cytosol | 2.7.7.41 | k141_107_120 or k141_32_78 | -
Phosphatidylglycerol synthase (n-C12:0) | CDP-1,2-didodecanoylglycerol + Glycerol 3-phosphate => CMP + H+ + Phosphatidylglycerophosphate (didodecanoyl, n-C12:0) | cytosol | 2.7.8.5 | - | -
Phosphatidylglycerol phosphate phosphatase (n-C14:0) | H2O + Phosphatidylglycerophosphate (didodecanoyl, n-C12:0) => Phosphatidylglycerol (didodecanoyl, n-C12:0) + Phosphate | cytosol | 3.1.3.27 | k141_42_38 | -
Phosphatidylserine syntase (n-C12:0) | CDP-1,2-didodecanoylglycerol + L-Serine => CMP + H+ + Phosphatidylserine (didodecanoyl, n-C12:0) | cytosol | 2.7.8.8 | k141_129_107 | -
Phosphatidylserine decarboxylase (n-C12:0) | H+ + Phosphatidylserine (didodecanoyl, n-C12:0) => CO2 + Phosphatidylethanolamine (didodecanoyl, n-C12:0) | cytosol | 4.1.1.65 | k141_129_108 | -
Acyl-(acyl carrier protein):phosphate acyltransferase (C14:1) | H+ + Phosphate + Cis-tetradec-7-enoyl-[acyl-carrier protein] (n-C14:1) => Acyl carrier protein + Tetradecanoyl-phosphate (n-C14:1) | cytosol | - | k141_72_11 | -
Acylphosphatase (C14:1) | H2O + Tetradecanoyl-phosphate (n-C14:1) => 2 H+ + Phosphate + Tetradecenoate (n-C14:1) | cytosol | - | - | -
2-acyl-glycerophospho-ethanolamine acyltransferase (n-C14:1) | 2-Acyl-sn-glycero-3-phosphoethanolamine (n-C14:1) + ATP + Tetradecenoate (n-C14:1) => AMP + Phosphatidylethanolamine (ditetradec-7-enoyl, n-C14:1) + Diphosphate | cytosol | - | k141_129_171 or k141_46_6 or k141_96_283 | -
2-acyl-glycerophospho-glycerol acyltransferase (n-C14:1) | 2-Acyl-sn-glycero-3-phosphoglycerol (n-C14:1) + ATP + Tetradecenoate (n-C14:1) => AMP + Phosphatidylglycerol (ditetradec-7-enoyl, n-C14:1) + Diphosphate | cytosol | - | k141_129_171 or k141_46_6 or k141_96_283 | -
Acyl-(acyl carrier protein):phosphate acyltransferase (C16:1) | H+ + Cis-hexadec-9-enoyl-[acyl-carrier protein] (n-C16:1) + Phosphate => Acyl carrier protein + Hexadecanoyl-phosphate (n-C16:1) | cytosol | - | k141_72_11 | -
Acylphosphatase (C16:1) | H2O + Hexadecanoyl-phosphate (n-C16:1) => 2 H+ + Hexadecenoate (n-C16:1) + Phosphate | cytosol | - | - | -
2-acyl-glycerophospho-ethanolamine acyltransferase (n-C16:1) | 2-Acyl-sn-glycero-3-phosphoethanolamine (n-C16:1) + ATP + Hexadecenoate (n-C16:1) => AMP + Phosphatidylethanolamine (dihexadec-9enoyl, n-C16:1) + Diphosphate | cytosol | - | k141_129_171 or k141_46_6 or k141_96_283 | -
2-acyl-glycerophospho-glycerol acyltransferase (n-C16:1) | 2-Acyl-sn-glycero-3-phosphoglycerol (n-C16:1) + ATP + Hexadecenoate (n-C16:1) => AMP + Phosphatidylglycerol (dihexadec-9-enoyl, n-C16:1) + Diphosphate | cytosol | - | k141_129_171 or k141_46_6 or k141_96_283 | -
Diacylglycerol kinase (n-C12:0) | 1,2-Diacyl-sn-glycerol (didodecanoyl, n-C12:0) + ATP => ADP + H+ + 1,2-didodecanoyl-sn-glycerol 3-phosphate | cytosol | - | - | -
Diacylglycerol kinase (n-C14:0) | 1,2-Diacyl-sn-glycerol (ditetradecanoyl, n-C14:0) + ATP => ADP + H+ + 1,2-ditetradecanoyl-sn-glycerol 3-phosphate | cytosol | - | - | -
CDP-diacylglycerol synthetase (n-C14:0) | CTP + H+ + 1,2-ditetradecanoyl-sn-glycerol 3-phosphate => CDP-1,2-ditetradecanoylglycerol + Diphosphate | cytosol | 2.7.7.41 | k141_107_120 or k141_32_78 | -
Phosphatidylglycerol synthase (n-C14:0) | CDP-1,2-ditetradecanoylglycerol + Glycerol 3-phosphate => CMP + H+ + Phosphatidylglycerophosphate (ditetradecanoyl, n-C14:0) | cytosol | - | - | -
Phosphatidylglycerol phosphate phosphatase (n-C14:0) | H2O + Phosphatidylglycerophosphate (ditetradecanoyl, n-C14:0) => Phosphatidylglycerol (ditetradecanoyl, n-C14:0) + Phosphate | cytosol | - | k141_42_38 | -
Diacylglycerol kinase (n-C14:1) | 1,2-Diacyl-sn-glycerol (ditetradec-7-enoyl, n-C14:1) + ATP => ADP + H+ + 1,2-ditetradec-7-enoyl-sn-glycerol 3-phosphate | cytosol | - | - | -
CDP-diacylglycerol synthetase (n-C14:1) | CTP + H+ + 1,2-ditetradec-7-enoyl-sn-glycerol 3-phosphate => CDP-1,2-ditetradec-7-enoylglycerol + Diphosphate | cytosol | 2.7.7.41 | k141_107_120 or k141_32_78 | -
Phosphatidylglycerol synthase (n-C14:1) | CDP-1,2-ditetradec-7-enoylglycerol + Glycerol 3-phosphate => CMP + H+ + Phosphatidylglycerophosphate (ditetradec-7-enoyl, n-C14:1) | cytosol | - | - | -
Phosphatidylglycerol phosphate phosphatase (n-C14:1) | H2O + Phosphatidylglycerophosphate (ditetradec-7-enoyl, n-C14:1) => Phosphatidylglycerol (ditetradec-7-enoyl, n-C14:1) + Phosphate | cytosol | - | k141_42_38 | -
Phosphatidylserine syntase (n-C14:1) | CDP-1,2-ditetradec-7-enoylglycerol + L-Serine => CMP + H+ + Phosphatidylserine (ditetradec-7-enoyl, n-C14:1) | cytosol | - | k141_129_107 | -
Phosphatidylserine decarboxylase (n-C14:1) | H+ + Phosphatidylserine (ditetradec-7-enoyl, n-C14:1) => CO2 + Phosphatidylethanolamine (ditetradec-7-enoyl, n-C14:1) | cytosol | - | k141_129_108 | -
Diacylglycerol kinase (n-C16:0) | 1,2-Diacyl-sn-glycerol (dihexadecanoyl, n-C16:0) + ATP => ADP + H+ + 1,2-dihexadecanoyl-sn-glycerol 3-phosphate | cytosol | 2.7.1.107 | - | -
CDP-diacylglycerol synthetase (n-C16:0) | CTP + H+ + 1,2-dihexadecanoyl-sn-glycerol 3-phosphate => CDP-1,2-dihexadecanoylglycerol + Diphosphate | cytosol | 2.7.7.41 | k141_107_120 or k141_32_78 | -
Phosphatidylglycerol synthase (n-C16:0) | CDP-1,2-dihexadecanoylglycerol + Glycerol 3-phosphate => CMP + H+ + Phosphatidylglycerophosphate (dihexadecanoyl, n-C16:0) | cytosol | 2.7.8.5 | k141_42_36 | -
Phosphatidylglycerol phosphate phosphatase (n-C16:0) | H2O + Phosphatidylglycerophosphate (dihexadecanoyl, n-C16:0) => Phosphatidylglycerol (dihexadecanoyl, n-C16:0) + Phosphate | cytosol | 3.1.3.27 | k141_42_38 | -
Diacylglycerol kinase (n-C16:1) | 1,2-Diacyl-sn-glycerol (dihexadec-9-enoyl, n-C16:1) + ATP => ADP + H+ + 1,2-dihexadec-9-enoyl-sn-glycerol 3-phosphate | cytosol | - | - | -
CDP-diacylglycerol synthetase (n-C16:1) | CTP + H+ + 1,2-dihexadec-9-enoyl-sn-glycerol 3-phosphate => CDP-1,2-dihexadec-9-enoylglycerol + Diphosphate | cytosol | 2.7.7.41 | k141_107_120 or k141_32_78 | -
Phosphatidylglycerol synthase (n-C16:1) | CDP-1,2-dihexadec-9-enoylglycerol + Glycerol 3-phosphate => CMP + H+ + Phosphatidylglycerophosphate (dihexadec-9-enoyl, n-C16:1) | cytosol | 2.7.8.5 | - | -
Phosphatidylglycerol phosphate phosphatase (n-C16:1) | H2O + Phosphatidylglycerophosphate (dihexadec-9-enoyl, n-C16:1) => Phosphatidylglycerol (dihexadec-9-enoyl, n-C16:1) + Phosphate | cytosol | 3.1.3.27 | k141_42_38 | -
Phosphatidylserine syntase (n-C16:1) | CDP-1,2-dihexadec-9-enoylglycerol + L-Serine => CMP + H+ + Phosphatidylserine (dihexadec-9-enoyl, n-C16:1) | cytosol | 2.7.8.8 | k141_129_107 | -
Phosphatidylserine decarboxylase (n-C16:1) | H+ + Phosphatidylserine (dihexadec-9-enoyl, n-C16:1) => CO2 + Phosphatidylethanolamine (dihexadec-9enoyl, n-C16:1) | cytosol | 4.1.1.65 | k141_129_108 | -
Diacylglycerol kinase (n-C18:0) | 1,2-Diacyl-sn-glycerol (dioctadecanoyl, n-C18:0) + ATP => ADP + H+ + 1,2-dioctadecanoyl-sn-glycerol 3-phosphate | cytosol | - | - | -
CDP-diacylglycerol synthetase (n-C18:0) | CTP + H+ + 1,2-dioctadecanoyl-sn-glycerol 3-phosphate => CDP-1,2-dioctadecanoylglycerol + Diphosphate | cytosol | 2.7.7.41 | k141_107_120 or k141_32_78 | -
Phosphatidylglycerol synthase (n-C18:0) | CDP-1,2-dioctadecanoylglycerol + Glycerol 3-phosphate => CMP + H+ + Phosphatidylglycerophosphate (dioctadecanoyl, n-C18:0) | cytosol | 2.7.8.5 | - | -
Phosphatidylglycerol phosphate phosphatase (n-C18:0) | H2O + Phosphatidylglycerophosphate (dioctadecanoyl, n-C18:0) => Phosphatidylglycerol (dioctadecanoyl, n-C18:0) + Phosphate | cytosol | 3.1.3.27 | k141_42_38 | -
Diacylglycerol kinase (n-C18:1) | 1,2-Diacyl-sn-glycerol (dioctadec-11-enoyl, n-C18:1) + ATP => ADP + H+ + 1,2-dioctadec-11-enoyl-sn-glycerol 3-phosphate | cytosol | - | - | -
CDP-diacylglycerol synthetase (n-C18:1) | CTP + H+ + 1,2-dioctadec-11-enoyl-sn-glycerol 3-phosphate => CDP-1,2-dioctadec-11-enoylglycerol + Diphosphate | cytosol | 2.7.7.41 | k141_107_120 or k141_32_78 | -
Phosphatidylglycerol synthase (n-C18:1) | CDP-1,2-dioctadec-11-enoylglycerol + Glycerol 3-phosphate => CMP + H+ + Phosphatidylglycerophosphate (dioctadec-11-enoyl, n-C18:1) | cytosol | 2.7.8.5 | - | -
Phosphatidylglycerol phosphate phosphatase (n-C18:1) | H2O + Phosphatidylglycerophosphate (dioctadec-11-enoyl, n-C18:1) => Phosphatidylglycerol (dioctadec-11-enoyl, n-C18:1) + Phosphate | cytosol | 3.1.3.27 | k141_42_38 | -
Lysophospholipase L2 (2-acylglycerophosphoethanolamine, n-C12:0) | 2-Acyl-sn-glycero-3-phosphoethanolamine (n-C12:0) + H2O => Dodecanoate (n-C12:0) + Sn-Glycero-3-phosphoethanolamine + H+ | cytosol | - | - | -
2-acyl-glycerophospho-ethanolamine acyltransferase (n-C12:0) | 2-Acyl-sn-glycero-3-phosphoethanolamine (n-C12:0) + ATP + Dodecanoate (n-C12:0) => AMP + Phosphatidylethanolamine (didodecanoyl, n-C12:0) + Diphosphate | cytosol | - | k141_129_171 or k141_46_6 or k141_96_283 | -
2-acyl-glycerophospho-glycerol acyltransferase (n-C12:0) | 2-Acyl-sn-glycero-3-phosphoglycerol (n-C12:0) + ATP + Dodecanoate (n-C12:0) => AMP + Phosphatidylglycerol (didodecanoyl, n-C12:0) + Diphosphate | cytosol | - | k141_129_171 or k141_46_6 or k141_96_283 | -
Glycerophosphodiester phosphodiesterase (Glycerophosphoethanolamine) | Sn-Glycero-3-phosphoethanolamine + H2O => Ethanolamine + Glycerol 3-phosphate + H+ | cytosol | 3.1.4.2, 3.1.4.46 | k141_137_71 or k141_20_46 or k141_72_202 | -
Glycerol-3-phosphate acyltransferase (C12:0) | Dodecanoyl-ACP (n-C12:0ACP) + Glycerol 3-phosphate => 1-dodecanoyl-sn-glycerol 3-phosphate + Acyl carrier protein | cytosol | 2.3.1.15 | k141_72_11 | -
Glycerol-3-phosphate acyltransferase (C14:1) | Glycerol 3-phosphate + Cis-tetradec-7-enoyl-[acyl-carrier protein] (n-C14:1) => 1-tetradec-7-enoyl-sn-glycerol 3-phosphate + Acyl carrier protein | cytosol | 2.3.1.15 | k141_72_11 | -
1-tetradec-7-enoyl-sn-glycerol 3-phosphate O-acyltransferase (n-C14:1) | 1-tetradec-7-enoyl-sn-glycerol 3-phosphate + Cis-tetradec-7-enoyl-[acyl-carrier protein] (n-C14:1) => Acyl carrier protein + 1,2-ditetradec-7-enoyl-sn-glycerol 3-phosphate | cytosol | 2.3.1.51 | k141_137_37 | -
Glycerol-3-phosphate acyltransferase (C16:1) | Glycerol 3-phosphate + Cis-hexadec-9-enoyl-[acyl-carrier protein] (n-C16:1) => 1-hexadec-9-enoyl-sn-glycerol 3-phosphate + Acyl carrier protein | cytosol | 2.3.1.15 | k141_72_11 | -
1-hexadec-7-enoyl-sn-glycerol 3-phosphate O-acyltransferase (n-C16:1) | 1-hexadec-9-enoyl-sn-glycerol 3-phosphate + Cis-hexadec-9-enoyl-[acyl-carrier protein] (n-C16:1) => Acyl carrier protein + 1,2-dihexadec-9-enoyl-sn-glycerol 3-phosphate | cytosol | 2.3.1.51 | k141_137_37 | -
Glycerol 3 phosphate dehydrogenase  NAD | Dihydroxyacetone phosphate + H+ + NADH <=> Glycerol 3-phosphate + NAD+ | cytosol | 1.1.1.8, 1.1.1.94 | k141_129_283 | -
Glycerol 3 phosphate dehydrogenase  menaquinone 7 | Glycerol 3-phosphate + Menaquinone 7 => Dihydroxyacetone phosphate + Menaquinol 7 | cytosol | - | k141_72_317 | -
Lysophospholipase L2 (2-acylglycerophosphoethanolamine, n-C14:1) | 2-Acyl-sn-glycero-3-phosphoethanolamine (n-C14:1) + H2O => Sn-Glycero-3-phosphoethanolamine + H+ + Tetradecenoate (n-C14:1) | cytosol | - | - | -
Lysophospholipase L2 (2-acylglycerophosphoethanolamine, n-C16:1) | 2-Acyl-sn-glycero-3-phosphoethanolamine (n-C16:1) + H2O => Sn-Glycero-3-phosphoethanolamine + H+ + Hexadecenoate (n-C16:1) | cytosol | - | - | -
Lysophospholipase L2 (2-acylglycerophosphoglycerol, n-C12:0) | 2-Acyl-sn-glycero-3-phosphoglycerol (n-C12:0) + H2O => Dodecanoate (n-C12:0) + Glycerophosphoglycerol + H+ | cytosol | - | - | -
Glycerophosphodiester phosphodiesterase (Glycerophosphoglycerol) | Glycerophosphoglycerol + H2O => Glycerol 3-phosphate + Glycerol + H+ | cytosol | 3.1.4.46 | k141_20_46 or k141_72_202 | -
Phosphatidylglycerol phosphate phosphatase (periplasm, n-C14:0) | H2O + Phosphatidylglycerophosphate (didodecanoyl, n-C12:0) => Phosphatidylglycerol (didodecanoyl, n-C12:0) + Phosphate | periplasm | 3.1.3.27 | k141_42_38 | -
Cardiolipin synthase (periplasmic, n-C12:0) | 2 Phosphatidylglycerol (didodecanoyl, n-C12:0) <=> Cardiolipin (tetradodecanoyl, n-C12:0) + Glycerol | periplasm | - | k141_107_147 or k141_36_25 | -
Cardiolipin hydrolase (periplasm, n-C12:0) | Cardiolipin (tetradodecanoyl, n-C12:0) + H2O => H+ + 1,2-didodecanoyl-sn-glycerol 3-phosphate + Phosphatidylglycerol (didodecanoyl, n-C12:0) | periplasm | - | - | -
Phosphatidate phosphatase (periplasmic, n-C12:0) | H2O + 1,2-didodecanoyl-sn-glycerol 3-phosphate => 1,2-Diacyl-sn-glycerol (didodecanoyl, n-C12:0) + Phosphate | periplasm | - | - | -
Phospholipase A1 (phosphatidylglycerol, n-C12:0) (periplasm) | H2O + Phosphatidylglycerol (didodecanoyl, n-C12:0) => 2-Acyl-sn-glycero-3-phosphoglycerol (n-C12:0) + Dodecanoate (n-C12:0) + H+ | periplasm | - | - | -
Cardiolipin synthase (periplasmic, n-C14:0) | 2 Phosphatidylglycerol (ditetradecanoyl, n-C14:0) <=> Cardiolipin (tetratetradecanoyl, n-C14:0) + Glycerol | periplasm | - | k141_107_147 or k141_36_25 | -
Cardiolipin hydrolase (periplasm, n-C14:0) | Cardiolipin (tetratetradecanoyl, n-C14:0) + H2O => H+ + 1,2-ditetradecanoyl-sn-glycerol 3-phosphate + Phosphatidylglycerol (ditetradecanoyl, n-C14:0) | periplasm | - | - | -
Phosphatidate phosphatase (periplasmic, n-C14:0) | H2O + 1,2-ditetradecanoyl-sn-glycerol 3-phosphate => 1,2-Diacyl-sn-glycerol (ditetradecanoyl, n-C14:0) + Phosphate | periplasm | - | - | -
Cardiolipin synthase (periplasmic, n-C14:1) | 2 Phosphatidylglycerol (ditetradec-7-enoyl, n-C14:1) <=> Cardiolipin (tetratetradec-7-enoyl, n-C14:1) + Glycerol | periplasm | - | k141_107_147 or k141_36_25 | -
Cardiolipin hydrolase (periplasm, n-C14:1) | Cardiolipin (tetratetradec-7-enoyl, n-C14:1) + H2O => H+ + 1,2-ditetradec-7-enoyl-sn-glycerol 3-phosphate + Phosphatidylglycerol (ditetradec-7-enoyl, n-C14:1) | periplasm | - | - | -
Phosphatidate phosphatase (periplasmic, n-C14:1) | H2O + 1,2-ditetradec-7-enoyl-sn-glycerol 3-phosphate => 1,2-Diacyl-sn-glycerol (ditetradec-7-enoyl, n-C14:1) + Phosphate | periplasm | - | - | -
Phospholipase A1 (phosphatidylglycerol, n-C14:1) (periplasm) | H2O + Phosphatidylglycerol (ditetradec-7-enoyl, n-C14:1) => 2-Acyl-sn-glycero-3-phosphoglycerol (n-C14:1) + H+ + Tetradecenoate (n-C14:1) | periplasm | - | - | -
Cardiolipin synthase (periplasmic, n-C16:0) | 2 Phosphatidylglycerol (dihexadecanoyl, n-C16:0) <=> Cardiolipin (tetrahexadecanoyl, n-C16:0) + Glycerol | periplasm | - | k141_107_147 or k141_36_25 | -
Cardiolipin hydrolase (periplasm, n-C16:0) | Cardiolipin (tetrahexadecanoyl, n-C16:0) + H2O => H+ + 1,2-dihexadecanoyl-sn-glycerol 3-phosphate + Phosphatidylglycerol (dihexadecanoyl, n-C16:0) | periplasm | - | - | -
Phosphatidate phosphatase (periplasmic, n-C16:0) | H2O + 1,2-dihexadecanoyl-sn-glycerol 3-phosphate => 1,2-Diacyl-sn-glycerol (dihexadecanoyl, n-C16:0) + Phosphate | periplasm | 3.1.3.4 | - | -
Phospholipase A1 (phosphatidylglycerol, n-C16:0) (periplasm) | H2O + Phosphatidylglycerol (dihexadecanoyl, n-C16:0) => 2-Acyl-sn-glycero-3-phosphoglycerol (n-C16:0) + H+ + Hexadecanoate (n-C16:0) | periplasm | - | - | -
Cardiolipin synthase (periplasmic, n-C16:1) | 2 Phosphatidylglycerol (dihexadec-9-enoyl, n-C16:1) <=> Cardiolipin (tetrahexadec-9-enoyl, n-C16:1) + Glycerol | periplasm | - | k141_107_147 or k141_36_25 | -
Cardiolipin hydrolase (periplasm, n-C16:1) | Cardiolipin (tetrahexadec-9-enoyl, n-C16:1) + H2O => H+ + 1,2-dihexadec-9-enoyl-sn-glycerol 3-phosphate + Phosphatidylglycerol (dihexadec-9-enoyl, n-C16:1) | periplasm | - | - | -
Phosphatidate phosphatase (periplasmic, n-C16:1) | H2O + 1,2-dihexadec-9-enoyl-sn-glycerol 3-phosphate => 1,2-Diacyl-sn-glycerol (dihexadec-9-enoyl, n-C16:1) + Phosphate | periplasm | - | - | -
Phospholipase A1 (phosphatidylglycerol, n-C16:1) (periplasm) | H2O + Phosphatidylglycerol (dihexadec-9-enoyl, n-C16:1) => 2-Acyl-sn-glycero-3-phosphoglycerol (n-C16:1) + H+ + Hexadecenoate (n-C16:1) | periplasm | - | - | -
Cardiolipin synthase (periplasmic, n-C18:0) | 2 Phosphatidylglycerol (dioctadecanoyl, n-C18:0) <=> Cardiolipin (tetraoctadecanoyl, n-C18:0) + Glycerol | periplasm | - | k141_107_147 or k141_36_25 | -
Cardiolipin hydrolase (periplasm, n-C18:0) | Cardiolipin (tetraoctadecanoyl, n-C18:0) + H2O => H+ + 1,2-dioctadecanoyl-sn-glycerol 3-phosphate + Phosphatidylglycerol (dioctadecanoyl, n-C18:0) | periplasm | - | - | -
Phosphatidate phosphatase (periplasmic, n-C18:0) | H2O + 1,2-dioctadecanoyl-sn-glycerol 3-phosphate => 1,2-Diacyl-sn-glycerol (dioctadecanoyl, n-C18:0) + Phosphate | periplasm | - | - | -
Cardiolipin synthase (periplasmic, n-C18:1) | 2 Phosphatidylglycerol (dioctadec-11-enoyl, n-C18:1) <=> Cardiolipin (tetraoctadec-11-enoyl, n-C18:1) + Glycerol | periplasm | - | k141_107_147 or k141_36_25 | -
Cardiolipin hydrolase (periplasm, n-C18:1) | Cardiolipin (tetraoctadec-11-enoyl, n-C18:1) + H2O => H+ + 1,2-dioctadec-11-enoyl-sn-glycerol 3-phosphate + Phosphatidylglycerol (dioctadec-11-enoyl, n-C18:1) | periplasm | - | - | -
Phosphatidate phosphatase (periplasmic, n-C18:1) | H2O + 1,2-dioctadec-11-enoyl-sn-glycerol 3-phosphate => 1,2-Diacyl-sn-glycerol (dioctadec-11-enoyl, n-C18:1) + Phosphate | periplasm | - | - | -
Phospholipase A1 (phosphatidylglycerol, n-C18:1) (periplasm) | H2O + Phosphatidylglycerol (dioctadec-11-enoyl, n-C18:1) => 2-Acyl-sn-glycero-3-phosphoglycerol (n-C18:1) + H+ + Octadecenoate (n-C18:1) | periplasm | - | - | -
Phosphatidylglycerol phosphate phosphatase (periplasm, n-C14:0) | H2O + Phosphatidylglycerophosphate (ditetradecanoyl, n-C14:0) => Phosphatidylglycerol (ditetradecanoyl, n-C14:0) + Phosphate | periplasm | - | k141_42_38 | -
Phosphatidylglycerol phosphate phosphatase (periplasm, n-C14:1) | H2O + Phosphatidylglycerophosphate (ditetradec-7-enoyl, n-C14:1) => Phosphatidylglycerol (ditetradec-7-enoyl, n-C14:1) + Phosphate | periplasm | - | k141_42_38 | -
Phosphatidylglycerol phosphate phosphatase (periplasm, n-C16:0) | H2O + Phosphatidylglycerophosphate (dihexadecanoyl, n-C16:0) => Phosphatidylglycerol (dihexadecanoyl, n-C16:0) + Phosphate | periplasm | 3.1.3.27 | k141_42_38 | -
Phosphatidylglycerol phosphate phosphatase (periplasm, n-C16:1) | H2O + Phosphatidylglycerophosphate (dihexadec-9-enoyl, n-C16:1) => Phosphatidylglycerol (dihexadec-9-enoyl, n-C16:1) + Phosphate | periplasm | 3.1.3.27 | k141_42_38 | -
Phosphatidylglycerol phosphate phosphatase (periplasm, n-C18:0) | H2O + Phosphatidylglycerophosphate (dioctadecanoyl, n-C18:0) => Phosphatidylglycerol (dioctadecanoyl, n-C18:0) + Phosphate | periplasm | 3.1.3.27 | k141_42_38 | -
Phosphatidylglycerol phosphate phosphatase (periplasm, n-C18:1) | H2O + Phosphatidylglycerophosphate (dioctadec-11-enoyl, n-C18:1) => Phosphatidylglycerol (dioctadec-11-enoyl, n-C18:1) + Phosphate | periplasm | 3.1.3.27 | k141_42_38 | -
Phospholipase A1 (phosphatidylethanolamine, n-C12:0) (periplasm) | H2O + Phosphatidylethanolamine (didodecanoyl, n-C12:0) => 2-Acyl-sn-glycero-3-phosphoethanolamine (n-C12:0) + Dodecanoate (n-C12:0) + H+ | periplasm | - | - | -
Phospholipase A1 (phosphatidylethanolamine, n-C14:0) (periplasm) | H2O + Phosphatidylethanolamine (ditetradecanoyl, n-C14:0) => 2-Acyl-sn-glycero-3-phosphoethanolamine (n-C14:0) + H+ + Tetradecanoate (n-C14:0) | periplasm | - | - | -
Phospholipase A1 (phosphatidylethanolamine, n-C14:1) (periplasm) | H2O + Phosphatidylethanolamine (ditetradec-7-enoyl, n-C14:1) => 2-Acyl-sn-glycero-3-phosphoethanolamine (n-C14:1) + H+ + Tetradecenoate (n-C14:1) | periplasm | - | - | -
Phospholipase A1 (phosphatidylethanolamine, n-C16:1) (periplasm) | H2O + Phosphatidylethanolamine (dihexadec-9enoyl, n-C16:1) => 2-Acyl-sn-glycero-3-phosphoethanolamine (n-C16:1) + H+ + Hexadecenoate (n-C16:1) | periplasm | - | - | -
Phospholipase A1 (phosphatidylethanolamine, n-C18:0) (periplasm) | H2O + Phosphatidylethanolamine (dioctadecanoyl, n-C18:0) => 2-Acyl-sn-glycero-3-phosphoethanolamine (n-C18:0) + H+ + Octadecanoate (n-C18:0) | periplasm | 3.1.1.32 | - | -
Phospholipase A1 (phosphatidylethanolamine, n-C18:1) (periplasm) | H2O + Phosphatidylethanolamine (dioctadec-11-enoyl, n-C18:1) => 2-Acyl-sn-glycero-3-phosphoethanolamine (n-C18:1) + H+ + Octadecenoate (n-C18:1) | periplasm | - | - | -

Subsystem: Glycerophospholipid metabolism